NAD metabolism in Helicobacter pylori Hp P 16
Subsystem of AGORA2 Helicobacter pylori Hp P 16, a genome-scale metabolic model of Helicobacter pylori Hp P 16, version 2.01. It holds 15 reactions and 12 genes.
Reactions are grouped by the subsystem they have in other AGORA2 strains.

reaction | equation | compartment | EC | gene rule | PMID
ASPO5: L-aspartate oxidase | L-aspartate + Fumarate → H+ + Iminoaspartate + Succinate | cytoplasm | 1.4.3.16 | - | -
QULNS: quinolinate synthase | Dihydroxyacetone phosphate + Iminoaspartate → 2 H2O + phosphate + quinolinate(2-) | cytoplasm | 4.1.99.- | 992081.3.28.peg | -
NNDPR: Nicotinate-Nucleotide Diphosphorylase (Carboxylating) | 2 H+ + 5-Phospho-alpha-D-ribose 1-diphosphate + quinolinate(2-) → CO2 + Nicotinate D-ribonucleotide + Diphosphate | cytoplasm | 2.4.2.19 | 992081.3.29.peg | -
NNATr: Nicotinate-Nucleotide Adenylyltransferase | ATP + H+ + Nicotinate D-ribonucleotide → Deamino-NAD+ + Diphosphate | cytoplasm | 2.7.7.1, 2.7.7.18 | 992081.3.1274.peg | -
NADS1: NAD synthase (nh3) | ATP + Deamino-NAD+ + Ammonium → AMP + H+ + NAD+ + Diphosphate | cytoplasm | 6.3.1.5, 6.3.5.1 | 992081.3.313.peg | -
r0584: Deamino-NAD+ Nucleotidohydrolase | Deamino-NAD+ + H2O ⇌ AMP + 2 H+ + Nicotinate D-ribonucleotide | cytoplasm | 3.6.1.9 | WP_000708961.1 | -
NNDMBRT: Nicotinate-nucleotide dimethylbenzimidazole phosphoribosyltransferase | 5,6-Dimethylbenzimidazole + Nicotinate D-ribonucleotide → N1-(5-Phospho-alpha-D-ribosyl)-5,6-dimethylbenzimidazole + H+ + Nicotinate | cytoplasm | 2.4.2.21 | - | -
NAPRT: NAPRTase | H+ + Nicotinate + 5-Phospho-alpha-D-ribose 1-diphosphate → Nicotinate D-ribonucleotide + Diphosphate | cytoplasm | 2.4.2.11 | WP_000559449.1 | -
NP1_r: nucleotide phosphatase | H+ + Nicotinate + alpha-D-Ribose 1-phosphate ⇌ Nicotinate D-ribonucleoside + phosphate | cytoplasm | 2.4.2.1 | AYS05_RS05290 or WP_000187665.1 or WP_000725486.1 | -
NADDP: NAD diphosphatase | H2O + NAD+ → AMP + 2 H+ + NMN | cytoplasm | 3.6.1.22, 3.6.1.9 | WP_000708961.1 | -
NMNAT: nicotinamide-nucleotide adenylyltransferase | ATP + H+ + NMN → NAD+ + Diphosphate | cytoplasm | 2.7.7.1, 2.7.7.18 | AYS05_RS06125 | -
NMNPH: NMN phosphatase | ADP + H+ + NMN → ATP + N-Ribosylnicotinamide | cytoplasm | 3.1.3.2 | AYS05_RS01640 | -
PNP: Purine-Nucleoside Phosphorylase | phosphate + N-Ribosylnicotinamide ⇌ H+ + Nicotinamide + alpha-D-Ribose 1-phosphate | cytoplasm | 2.4.2.-, 2.4.2.1 | AYS05_RS05290 or WP_000725486.1 or WP_000187665.1 | -
NADK: NAD Kinase | ATP + NAD+ → ADP + H+ + NADP+ | cytoplasm | 2.7.1.23 | AYS05_RS06850 | -
NADK2: NAD kinase (dTTP) | dTTP + NAD+ → dTDP + H+ + NADP+ | cytoplasm | 2.7.1.23 | AYS05_RS06850 | -

Genes: WP_000708961.1, AYS05_RS06850, 992081.3.313.peg, WP_000559449.1, AYS05_RS06125, AYS05_RS01640, 992081.3.1274.peg, 992081.3.29.peg, AYS05_RS05290, WP_000187665.1, WP_000725486.1, 992081.3.28.peg